A KEGG organism pathway
Organism: Methylobacterium organophilum (Prokaryotes > Bacteria > Alphaproteobacteria > Methylobacterium)
Derived from the reference map by orthology, which does not show that the pathway is active here.

Reaction sequence 1
1) Pyruvate => (S)-2-Acetolactate. (S)-2-Acetolactate + CO2 <=> 2 Pyruvate (R00226, EC 2.2.1.6). Catalysed by acetolactate synthase I/II/III large subunit: MMB17_12335, MMB17_16335; acetolactate synthase I/III small subunit: ilvN (MMB17_16350).
2) (S)-2-Acetolactate <=> 3-Hydroxy-3-methyl-2-oxobutanoic acid (R05071, EC 1.1.1.86). Catalysed by ketol-acid reductoisomerase: ilvC (MMB17_16375).
3) 3-Hydroxy-3-methyl-2-oxobutanoic acid => (R)-2,3-Dihydroxy-3-methylbutanoate. (R)-2,3-Dihydroxy-3-methylbutanoate + NADP+ <=> 3-Hydroxy-3-methyl-2-oxobutanoic acid + NADPH + H+ (R04440, EC 1.1.1.86). Catalysed by ketol-acid reductoisomerase: ilvC.
  Alternative to steps 2-3: (S)-2-Acetolactate => (R)-2,3-Dihydroxy-3-methylbutanoate. (R)-2,3-Dihydroxy-3-methylbutanoate + NADP+ <=> (S)-2-Acetolactate + NADPH + H+ (R04439, EC 1.1.1.86). Catalysed by ketol-acid reductoisomerase: ilvC.
4) (R)-2,3-Dihydroxy-3-methylbutanoate => 3-Methyl-2-oxobutanoic acid. (R)-2,3-Dihydroxy-3-methylbutanoate <=> 3-Methyl-2-oxobutanoic acid + H2O (R04441, EC 4.2.1.9). Catalysed by dihydroxy-acid dehydratase: ilvD (MMB17_01180), ilvD (MMB17_04195).
5) 3-Methyl-2-oxobutanoic acid <=> L-Valine. L-Valine + 2-Oxoglutarate <=> 3-Methyl-2-oxobutanoic acid + L-Glutamate (R01214, EC 2.6.1.42). Catalysed by branched-chain amino acid aminotransferase: MMB17_12325, MMB17_15875.
6) New starting compound: 2-Oxobutanoate => (S)-2-Aceto-2-hydroxybutanoate. Pyruvate + 2-Oxobutanoate <=> (S)-2-Aceto-2-hydroxybutanoate + CO2 (R08648, EC 2.2.1.6). Catalysed by acetolactate synthase I/II/III large subunit: MMB17_12335, MMB17_16335; acetolactate synthase I/III small subunit: ilvN.
7) (S)-2-Aceto-2-hydroxybutanoate <=> (R)-3-Hydroxy-3-methyl-2-oxopentanoate (R05069, EC 1.1.1.86). Catalysed by ketol-acid reductoisomerase: ilvC.
8) (R)-3-Hydroxy-3-methyl-2-oxopentanoate => (R)-2,3-Dihydroxy-3-methylpentanoate. (R)-2,3-Dihydroxy-3-methylpentanoate + NADP+ <=> (R)-3-Hydroxy-3-methyl-2-oxopentanoate + NADPH + H+ (R05068, EC 1.1.1.86). Catalysed by ketol-acid reductoisomerase: ilvC.
9) (R)-2,3-Dihydroxy-3-methylpentanoate => (S)-3-Methyl-2-oxopentanoic acid. (R)-2,3-Dihydroxy-3-methylpentanoate <=> (S)-3-Methyl-2-oxopentanoic acid + H2O (R05070, EC 4.2.1.9). Catalysed by dihydroxy-acid dehydratase: ilvD.
10) (S)-3-Methyl-2-oxopentanoic acid <=> L-Isoleucine. L-Isoleucine + 2-Oxoglutarate <=> (S)-3-Methyl-2-oxopentanoic acid + L-Glutamate (R02199, EC 2.6.1.42). Catalysed by branched-chain amino acid aminotransferase: MMB17_12325, MMB17_15875.

Reaction sequence 2
1) L-Aspartate => 4-Phospho-L-aspartate. ATP + L-Aspartate <=> ADP + 4-Phospho-L-aspartate (R00480, EC 2.7.2.4). Catalysed by aspartate kinase: MMB17_21975.
2) 4-Phospho-L-aspartate => L-Aspartate 4-semialdehyde. L-Aspartate 4-semialdehyde + Orthophosphate + NADP+ <=> 4-Phospho-L-aspartate + NADPH + H+ (R02291, EC 1.2.1.11). Catalysed by aspartate-semialdehyde dehydrogenase: MMB17_23915.
3) L-Aspartate 4-semialdehyde => (2S,4S)-4-Hydroxy-2,3,4,5-tetrahydrodipicolinate. L-Aspartate 4-semialdehyde + Pyruvate <=> (2S,4S)-4-Hydroxy-2,3,4,5-tetrahydrodipicolinate + H2O (R10147, EC 4.3.3.7). Catalysed by 4-hydroxy-tetrahydrodipicolinate synthase: dapA (MMB17_14645).
4) (2S,4S)-4-Hydroxy-2,3,4,5-tetrahydrodipicolinate => 2,3,4,5-Tetrahydrodipicolinate. 2,3,4,5-Tetrahydrodipicolinate + NAD+ + H2O <=> (2S,4S)-4-Hydroxy-2,3,4,5-tetrahydrodipicolinate + NADH + H+ (R04198, EC 1.17.1.8). Catalysed by 4-hydroxy-tetrahydrodipicolinate reductase: dapB (MMB17_12665). Alternatively: 2,3,4,5-Tetrahydrodipicolinate + NADP+ + H2O <=> (2S,4S)-4-Hydroxy-2,3,4,5-tetrahydrodipicolinate + NADPH + H+ (R04199, EC 1.17.1.8). Catalysed by 4-hydroxy-tetrahydrodipicolinate reductase: dapB.
5) 2,3,4,5-Tetrahydrodipicolinate => N-Succinyl-2-L-amino-6-oxoheptanedioate. Succinyl-CoA + 2,3,4,5-Tetrahydrodipicolinate + H2O <=> CoA + N-Succinyl-2-L-amino-6-oxoheptanedioate (R04365, EC 2.3.1.117). Catalysed by 2,3,4,5-tetrahydropyridine-2,6-dicarboxylate N-succinyltransferase: dapD (MMB17_06740).
6) N-Succinyl-2-L-amino-6-oxoheptanedioate => N-Succinyl-LL-2,6-diaminoheptanedioate. N-Succinyl-LL-2,6-diaminoheptanedioate + 2-Oxoglutarate <=> N-Succinyl-2-L-amino-6-oxoheptanedioate + L-Glutamate (R04475, EC 2.6.1.17). Catalysed by acetylornithine/N-succinyldiaminopimelate aminotransferase: MMB17_00285; N-succinyldiaminopimelate aminotransferase: MMB17_23210.
7) N-Succinyl-LL-2,6-diaminoheptanedioate => LL-2,6-Diaminoheptanedioate. N-Succinyl-LL-2,6-diaminoheptanedioate + H2O <=> Succinate + LL-2,6-Diaminoheptanedioate (R02734, EC 3.5.1.18). Catalysed by succinyl-diaminopimelate desuccinylase: dapE (MMB17_24310).
8) LL-2,6-Diaminoheptanedioate <=> meso-2,6-Diaminoheptanedioate (R02735, EC 5.1.1.7). Catalysed by diaminopimelate epimerase: dapF (MMB17_16400).
9) meso-2,6-Diaminoheptanedioate => L-Lysine. meso-2,6-Diaminoheptanedioate <=> L-Lysine + CO2 (R00451, EC 4.1.1.20). Catalysed by diaminopimelate decarboxylase: lysA (MMB17_12000), MMB17_17730.

Reaction sequence 3 (genes listed for only part of it)
1) L-Aspartate => 4-Phospho-L-aspartate. Reaction R00480 (MMB17_21975), as in step 1 of reaction sequence 2.
2) 4-Phospho-L-aspartate => L-Aspartate 4-semialdehyde. Reaction R02291 (MMB17_23915), as in step 2 of reaction sequence 2.
3) L-Aspartate 4-semialdehyde => L-Homoserine. L-Homoserine + NAD+ <=> L-Aspartate 4-semialdehyde + NADH + H+ (R01773, EC 1.1.1.3). Catalysed by homoserine dehydrogenase: MMB17_17755. Alternatively: L-Homoserine + NADP+ <=> L-Aspartate 4-semialdehyde + NADPH + H+ (R01775, EC 1.1.1.3). Catalysed by homoserine dehydrogenase: MMB17_17755.
4) L-Homoserine => O-Succinyl-L-homoserine. Succinyl-CoA + L-Homoserine <=> CoA + O-Succinyl-L-homoserine (R01777, EC 2.3.1.46). Catalysed by homoserine O-acetyltransferase/O-succinyltransferase: MMB17_02390, MMB17_03730; homoserine O-succinyltransferase/O-acetyltransferase: MMB17_12310.
5) O-Succinyl-L-homoserine => L-Cystathionine. O-Succinyl-L-homoserine + L-Cysteine <=> L-Cystathionine + Succinate (R03260, EC 2.5.1.48). Catalysed by cystathionine gamma-synthase: MMB17_05490.
6) From the product of step 3: L-Homoserine => O-Phospho-L-homoserine. ATP + L-Homoserine <=> ADP + O-Phospho-L-homoserine (R01771, EC 2.7.1.39). Catalysed by homoserine kinase type II: MMB17_07770.
7) O-Phospho-L-homoserine => L-Cystathionine. Reaction R13363. No gene is listed for this step.
8) L-Cystathionine => L-Homocysteine. L-Cystathionine + H2O <=> L-Homocysteine + Ammonia + Pyruvate (R01286, EC 4.4.1.13). Catalysed by cysteine-S-conjugate beta-lyase: metC (MMB17_03535).
9) L-Homocysteine => L-Methionine. 5-Methyltetrahydrofolate + L-Homocysteine <=> Tetrahydrofolate + L-Methionine (R00946, EC 2.1.1.13). Catalysed by 5-methyltetrahydrofolate--homocysteine methyltransferase: metH (MMB17_05400).

Reaction sequence 4
1) 5-Phospho-alpha-D-ribose 1-diphosphate => 1-(5-Phospho-D-ribosyl)-ATP. 1-(5-Phospho-D-ribosyl)-ATP + Diphosphate <=> ATP + 5-Phospho-alpha-D-ribose 1-diphosphate (R01071, EC 2.4.2.17). Catalysed by ATP phosphoribosyltransferase: hisG (MMB17_05475); ATP phosphoribosyltransferase regulatory subunit: MMB17_05470.
2) 1-(5-Phospho-D-ribosyl)-ATP => Phosphoribosyl-AMP. 1-(5-Phospho-D-ribosyl)-ATP + H2O <=> Phosphoribosyl-AMP + Diphosphate (R04035, EC 3.6.1.31). Catalysed by phosphoribosyl-ATP pyrophosphohydrolase: MMB17_05850, hisE (MMB17_25155).
3) Phosphoribosyl-AMP => 5-(5-Phospho-D-ribosylaminoformimino)-1-(5-phosphoribosyl)-imidazole-4-carboxamide. Phosphoribosyl-AMP + H2O <=> 5-(5-Phospho-D-ribosylaminoformimino)-1-(5-phosphoribosyl)-imidazole-4-carboxamide (R04037, EC 3.5.4.19). Catalysed by phosphoribosyl-AMP cyclohydrolase: hisI (MMB17_03240).
4) 5-(5-Phospho-D-ribosylaminoformimino)-1-(5-phosphoribosyl)-imidazole-4-carboxamide <=> N-(5'-Phospho-D-1'-ribulosylformimino)-5-amino-1-(5''-phospho-D-ribosyl)-4-imidazolecarboxamide (R04640, EC 5.3.1.16). Catalysed by phosphoribosylformimino-5-aminoimidazole carboxamide ribotide isomerase: hisA (MMB17_05860), MMB17_19995.
5) N-(5'-Phospho-D-1'-ribulosylformimino)-5-amino-1-(5''-phospho-D-ribosyl)-4-imidazolecarboxamide => D-erythro-1-(Imidazol-4-yl)glycerol 3-phosphate. N-(5'-Phospho-D-1'-ribulosylformimino)-5-amino-1-(5''-phospho-D-ribosyl)-4-imidazolecarboxamide + L-Glutamine <=> D-erythro-1-(Imidazol-4-yl)glycerol 3-phosphate + 1-(5'-Phosphoribosyl)-5-amino-4-imidazolecarboxamide + L-Glutamate (R04558, EC 4.3.2.10). Catalysed by imidazole glycerol-phosphate synthase subunit HisF: hisF (MMB17_05855); imidazole glycerol-phosphate synthase subunit HisH: hisH (MMB17_05865).
6) D-erythro-1-(Imidazol-4-yl)glycerol 3-phosphate => 3-(Imidazol-4-yl)-2-oxopropyl phosphate. D-erythro-1-(Imidazol-4-yl)glycerol 3-phosphate <=> 3-(Imidazol-4-yl)-2-oxopropyl phosphate + H2O (R03457, EC 4.2.1.19). Catalysed by imidazoleglycerol-phosphate dehydratase: hisB (MMB17_05875).
7) 3-(Imidazol-4-yl)-2-oxopropyl phosphate => L-Histidinol phosphate. L-Histidinol phosphate + 2-Oxoglutarate <=> 3-(Imidazol-4-yl)-2-oxopropyl phosphate + L-Glutamate (R03243, EC 2.6.1.9). Catalysed by histidinol-phosphate aminotransferase: MMB17_02395.
8) L-Histidinol phosphate => L-Histidinol. L-Histidinol phosphate + H2O <=> L-Histidinol + Orthophosphate (R03013, EC 3.1.3.15). Catalysed by histidinol-phosphatase: hisN (MMB17_15200).
9) L-Histidinol => L-Histidinal. L-Histidinol + NAD+ <=> L-Histidinal + NADH + H+ (R03012, EC 1.1.1.23). Catalysed by histidinol dehydrogenase: hisD (MMB17_06890).
10) L-Histidinal => L-Histidine. L-Histidinal + H2O + NAD+ <=> L-Histidine + NADH + H+ (R01163, EC 1.1.1.23). Catalysed by histidinol dehydrogenase: hisD.

Reaction sequence 5
1) Phosphoenolpyruvate + D-Erythrose 4-phosphate => 2-Dehydro-3-deoxy-D-arabino-heptonate 7-phosphate. Phosphoenolpyruvate + D-Erythrose 4-phosphate + H2O <=> 2-Dehydro-3-deoxy-D-arabino-heptonate 7-phosphate + Orthophosphate (R01826, EC 2.5.1.54). Catalysed by 3-deoxy-7-phosphoheptulonate synthase: MMB17_01865.
2) 2-Dehydro-3-deoxy-D-arabino-heptonate 7-phosphate => 3-Dehydroquinate. 2-Dehydro-3-deoxy-D-arabino-heptonate 7-phosphate <=> 3-Dehydroquinate + Orthophosphate (R03083, EC 4.2.3.4). Catalysed by 3-dehydroquinate synthase: aroB (MMB17_05075).
3) 3-Dehydroquinate => 3-Dehydroshikimate. 3-Dehydroquinate <=> 3-Dehydroshikimate + H2O (R03084, EC 4.2.1.10). Catalysed by 3-dehydroquinate dehydratase II: aroQ (MMB17_21485).
4) 3-Dehydroshikimate => Shikimate. Shikimate + NADP+ <=> 3-Dehydroshikimate + NADPH + H+ (R02413, EC 1.1.1.25). Catalysed by shikimate dehydrogenase: MMB17_07050, MMB17_23990.
5) Shikimate => Shikimate 3-phosphate. ATP + Shikimate <=> ADP + Shikimate 3-phosphate (R02412, EC 2.7.1.71). Catalysed by shikimate kinase: MMB17_05070.
6) Shikimate 3-phosphate => 5-O-(1-Carboxyvinyl)-3-phosphoshikimate. Phosphoenolpyruvate + Shikimate 3-phosphate <=> Orthophosphate + 5-O-(1-Carboxyvinyl)-3-phosphoshikimate (R03460, EC 2.5.1.19). Catalysed by 3-phosphoshikimate 1-carboxyvinyltransferase: aroA (MMB17_00810).
7) 5-O-(1-Carboxyvinyl)-3-phosphoshikimate => Chorismate. 5-O-(1-Carboxyvinyl)-3-phosphoshikimate <=> Chorismate + Orthophosphate (R01714, EC 4.2.3.5). Catalysed by chorismate synthase: aroC (MMB17_13495).

Reaction sequence 6
1) Chorismate => Anthranilate. Chorismate + Ammonia <=> Anthranilate + Pyruvate + H2O (R00985, EC 4.1.3.27). Catalysed by anthranilate synthase component I: trpE (MMB17_15755); anthranilate synthase component II: MMB17_15705. Alternatively: Chorismate + L-Glutamine <=> Anthranilate + Pyruvate + L-Glutamate (R00986, EC 4.1.3.27). Catalysed by anthranilate synthase component I: trpE; anthranilate synthase component II: MMB17_15705.
2) Anthranilate => N-(5-Phospho-D-ribosyl)anthranilate. N-(5-Phospho-D-ribosyl)anthranilate + Diphosphate <=> Anthranilate + 5-Phospho-alpha-D-ribose 1-diphosphate (R01073, EC 2.4.2.18). Catalysed by anthranilate phosphoribosyltransferase: trpD (MMB17_15710).
3) N-(5-Phospho-D-ribosyl)anthranilate <=> 1-(2-Carboxyphenylamino)-1-deoxy-D-ribulose 5-phosphate (R03509, EC 5.3.1.24). Catalysed by phosphoribosylanthranilate isomerase: MMB17_10800.
4) 1-(2-Carboxyphenylamino)-1-deoxy-D-ribulose 5-phosphate => Indoleglycerol phosphate. 1-(2-Carboxyphenylamino)-1-deoxy-D-ribulose 5-phosphate <=> Indoleglycerol phosphate + CO2 + H2O (R03508, EC 4.1.1.48). Catalysed by indole-3-glycerol phosphate synthase: trpC (MMB17_15715).
5) Indoleglycerol phosphate => L-Tryptophan. L-Serine + Indoleglycerol phosphate <=> L-Tryptophan + D-Glyceraldehyde 3-phosphate + H2O (R02722, EC 4.2.1.20). Catalysed by tryptophan synthase alpha chain: trpA (MMB17_03680); tryptophan synthase beta chain: trpB (MMB17_11540).

Reaction sequence 7
1) L-Glutamate => N-Acetyl-L-glutamate. Acetyl-CoA + L-Glutamate <=> CoA + N-Acetyl-L-glutamate (R00259, EC 2.3.1.1). Catalysed by glutamate N-acetyltransferase / amino-acid N-acetyltransferase: argJ (MMB17_07145).
2) N-Acetyl-L-glutamate => N-Acetyl-L-glutamate 5-phosphate. ATP + N-Acetyl-L-glutamate <=> ADP + N-Acetyl-L-glutamate 5-phosphate (R02649, EC 2.7.2.8). Catalysed by acetylglutamate kinase: argB (MMB17_24800).
3) N-Acetyl-L-glutamate 5-phosphate => N-Acetyl-L-glutamate 5-semialdehyde. N-Acetyl-L-glutamate 5-semialdehyde + Orthophosphate + NADP+ <=> N-Acetyl-L-glutamate 5-phosphate + NADPH + H+ (R03443, EC 1.2.1.38). Catalysed by N-acetyl-gamma-glutamyl-phosphate reductase: argC (MMB17_17310).
4) N-Acetyl-L-glutamate 5-semialdehyde => N-Acetylornithine. N-Acetylornithine + 2-Oxoglutarate <=> N-Acetyl-L-glutamate 5-semialdehyde + L-Glutamate (R02283, EC 2.6.1.11). Catalysed by acetylornithine/N-succinyldiaminopimelate aminotransferase: MMB17_00285.
5) N-Acetylornithine => L-Ornithine. N-Acetylornithine + H2O <=> Acetate + L-Ornithine (R00669, EC 3.5.1.16). Catalysed by acetylornithine deacetylase: argE (MMB17_23740). Alternatively: N-Acetylornithine + L-Glutamate <=> L-Ornithine + N-Acetyl-L-glutamate (R02282, EC 2.3.1.35). Catalysed by glutamate N-acetyltransferase / amino-acid N-acetyltransferase: argJ.

Reaction sequence 8
1) Glycerone phosphate <=> D-Glyceraldehyde 3-phosphate. D-Glyceraldehyde 3-phosphate <=> Glycerone phosphate (R01015, EC 5.3.1.1). Catalysed by triosephosphate isomerase (TIM): tpiA (MMB17_15765).
2) D-Glyceraldehyde 3-phosphate <=> 3-Phospho-D-glyceroyl phosphate. D-Glyceraldehyde 3-phosphate + Orthophosphate + NAD+ <=> 3-Phospho-D-glyceroyl phosphate + NADH + H+ (R01061, EC 1.2.1.12). Catalysed by glyceraldehyde 3-phosphate dehydrogenase (phosphorylating): gap (MMB17_23715).
3) 3-Phospho-D-glyceroyl phosphate <=> 3-Phospho-D-glycerate. ATP + 3-Phospho-D-glycerate <=> ADP + 3-Phospho-D-glyceroyl phosphate (R01512, EC 2.7.2.3). Catalysed by phosphoglycerate kinase: MMB17_23705.
4) 3-Phospho-D-glycerate <=> 2-Phospho-D-glycerate. 2-Phospho-D-glycerate <=> 3-Phospho-D-glycerate (R01518, EC 5.4.2.11). Catalysed by 2,3-bisphosphoglycerate-dependent phosphoglycerate mutase: MMB17_12660.
5) 2-Phospho-D-glycerate <=> Phosphoenolpyruvate. 2-Phospho-D-glycerate <=> Phosphoenolpyruvate + H2O (R00658, EC 4.2.1.11). Catalysed by enolase 1/2/3: eno (MMB17_20455).
6) Phosphoenolpyruvate => Pyruvate. ATP + Pyruvate <=> ADP + Phosphoenolpyruvate (R00200, EC 2.7.1.40). Catalysed by pyruvate kinase: pyk (MMB17_05320), pyk (MMB17_11590).

Reaction sequence 9
1) D-Fructose 6-phosphate + D-Glyceraldehyde 3-phosphate <=> D-Erythrose 4-phosphate + D-Xylulose 5-phosphate (R01067, EC 2.2.1.1). Catalysed by transketolase: tkt (MMB17_15450).
2) D-Erythrose 4-phosphate + D-Fructose 6-phosphate <=> Sedoheptulose 7-phosphate + D-Glyceraldehyde 3-phosphate. Sedoheptulose 7-phosphate + D-Glyceraldehyde 3-phosphate <=> D-Erythrose 4-phosphate + D-Fructose 6-phosphate (R08575, EC 2.2.1.2). Catalysed by transaldolase / glucose-6-phosphate isomerase: MMB17_15445.
3) Sedoheptulose 7-phosphate + D-Glyceraldehyde 3-phosphate <=> D-Ribose 5-phosphate + D-Xylulose 5-phosphate (R01641, EC 2.2.1.1). Catalysed by transketolase: tkt.
4) D-Xylulose 5-phosphate <=> D-Ribulose 5-phosphate. D-Ribulose 5-phosphate <=> D-Xylulose 5-phosphate (R01529, EC 5.1.3.1). Catalysed by ribulose-phosphate 3-epimerase: rpe (MMB17_00185).
5) D-Ribulose 5-phosphate <=> D-Ribose 5-phosphate. D-Ribose 5-phosphate <=> D-Ribulose 5-phosphate (R01056, EC 5.3.1.6). Catalysed by ribose 5-phosphate isomerase A: rpiA (MMB17_01810).

Reaction sequence 10
1) 3-Phospho-D-glycerate <=> 3-Phosphonooxypyruvate. 3-Phospho-D-glycerate + NAD+ <=> 3-Phosphonooxypyruvate + NADH + H+ (R01513, EC 1.1.1.95). Catalysed by D-3-phosphoglycerate dehydrogenase / 2-oxoglutarate reductase: serA (MMB17_20815).
2) 3-Phosphonooxypyruvate <=> O-Phospho-L-serine. O-Phospho-L-serine + 2-Oxoglutarate <=> 3-Phosphonooxypyruvate + L-Glutamate (R04173, EC 2.6.1.52). Catalysed by phosphoserine aminotransferase: MMB17_20810.
3) O-Phospho-L-serine => L-Serine. O-Phospho-L-serine + H2O <=> L-Serine + Orthophosphate (R00582, EC 3.1.3.3). Catalysed by phosphoserine phosphatase: serB (MMB17_23475).

Reaction sequence 11
1) Oxaloacetate + Acetyl-CoA => Citrate. Citrate + CoA <=> Acetyl-CoA + H2O + Oxaloacetate (R00351, EC 2.3.3.1). Catalysed by citrate synthase: gltA (MMB17_10260).
2) Citrate => Isocitrate. Citrate <=> cis-Aconitate + H2O (R01325, EC 4.2.1.3). Catalysed by aconitate hydratase: acnA (MMB17_16470). Then: Isocitrate <=> cis-Aconitate + H2O (R01900, EC 4.2.1.3). Catalysed by aconitate hydratase: acnA. Alternatively: Citrate <=> Isocitrate (R01324, EC 4.2.1.3). Catalysed by aconitate hydratase: acnA.
3) Isocitrate => 2-Oxoglutarate. Isocitrate + NADP+ <=> Oxalosuccinate + NADPH + H+ (R01899, EC 1.1.1.42). Catalysed by isocitrate dehydrogenase: MMB17_24570. Then: Oxalosuccinate <=> 2-Oxoglutarate + CO2 (R00268, EC 1.1.1.42). Catalysed by isocitrate dehydrogenase: MMB17_24570. Alternatively: Isocitrate + NADP+ <=> 2-Oxoglutarate + CO2 + NADPH + H+ (R00267, EC 1.1.1.42). Catalysed by isocitrate dehydrogenase: MMB17_24570.

Reaction sequence 12
1) L-Glutamate => L-Glutamyl 5-phosphate. ATP + L-Glutamate <=> ADP + L-Glutamyl 5-phosphate (R00239, EC 2.7.2.11). Catalysed by glutamate 5-kinase: proB (MMB17_00580).
2) L-Glutamyl 5-phosphate => L-Glutamate 5-semialdehyde. L-Glutamate 5-semialdehyde + Orthophosphate + NADP+ <=> L-Glutamyl 5-phosphate + NADPH + H+ (R03313, EC 1.2.1.41). Catalysed by glutamate-5-semialdehyde dehydrogenase: MMB17_00575.
3) L-Glutamate 5-semialdehyde => (S)-1-Pyrroline-5-carboxylate. L-Glutamate 5-semialdehyde <=> (S)-1-Pyrroline-5-carboxylate + H2O (R03314). Non-enzymatic.
4) (S)-1-Pyrroline-5-carboxylate => L-Proline. L-Proline + NADP+ <=> (S)-1-Pyrroline-5-carboxylate + NADPH + H+ (R01251, EC 1.5.1.2). Catalysed by pyrroline-5-carboxylate reductase: proC (MMB17_10365).

Reaction sequence 13
1) Carbamoyl phosphate + L-Ornithine => L-Citrulline. Carbamoyl phosphate + L-Ornithine <=> Orthophosphate + L-Citrulline (R01398, EC 2.1.3.3). Catalysed by ornithine carbamoyltransferase: argF (MMB17_00280).
2) L-Citrulline + L-Aspartate => N-(L-Arginino)succinate. ATP + L-Citrulline + L-Aspartate <=> AMP + Diphosphate + N-(L-Arginino)succinate (R01954, EC 6.3.4.5). Catalysed by argininosuccinate synthase: MMB17_24715.
3) N-(L-Arginino)succinate => L-Arginine + Fumarate. N-(L-Arginino)succinate <=> Fumarate + L-Arginine (R01086, EC 4.3.2.1). Catalysed by argininosuccinate lyase: argH (MMB17_01650).

Reaction sequence 14
1) L-Serine => O-Acetyl-L-serine. L-Serine + Acetyl-CoA <=> O-Acetyl-L-serine + CoA (R00586, EC 2.3.1.30). Catalysed by serine O-acetyltransferase: cysE (MMB17_14585), cysE (MMB17_24480).
2) O-Acetyl-L-serine + Hydrogen sulfide => L-Cysteine. O-Acetyl-L-serine + Hydrogen sulfide <=> L-Cysteine + Acetate (R00897, EC 2.5.1.47). Catalysed by cysteine synthase: cysK (MMB17_00145), MMB17_04445.

Reaction sequence 15
1) Chorismate <=> Prephenate (R01715, EC 5.4.99.5). Catalysed by chorismate mutase: MMB17_20785.
2) Prephenate => Phenylpyruvate. Prephenate <=> Phenylpyruvate + H2O + CO2 (R01373, EC 4.2.1.51). Catalysed by prephenate dehydratase: MMB17_12610.
3) Phenylpyruvate => L-Phenylalanine. L-Phenylalanine + 2-Oxoglutarate <=> Phenylpyruvate + L-Glutamate (R00694, EC 2.6.1.1, 2.6.1.9). Catalysed by aspartate aminotransferase: MMB17_07960; histidinol-phosphate aminotransferase: MMB17_02395.

Reaction sequence 16 (genes listed for only part of it)
1) Pyruvate => (R)-2-Methylmalate. Reaction R07399. No gene is listed for this step.
2) (R)-2-Methylmalate => 2-Methylmaleate. (R)-2-Methylmalate <=> 2-Methylmaleate + H2O (R03896, EC 4.2.1.35). Catalysed by 3-isopropylmalate/(R)-2-methylmalate dehydratase large subunit: leuC (MMB17_02215); 3-isopropylmalate/(R)-2-methylmalate dehydratase small subunit: leuD (MMB17_10670).
3) 2-Methylmaleate => D-erythro-3-Methylmalate. 2-Methylmaleate + H2O <=> D-erythro-3-Methylmalate (R03898, EC 4.2.1.35). Catalysed by 3-isopropylmalate/(R)-2-methylmalate dehydratase large subunit: leuC; 3-isopropylmalate/(R)-2-methylmalate dehydratase small subunit: leuD.
4) D-erythro-3-Methylmalate => 2-Oxobutanoate. 2-Oxobutanoate + CO2 + NADH + H+ <=> D-erythro-3-Methylmalate + NAD+ (R00994, EC 1.1.1.85). Catalysed by 3-isopropylmalate dehydrogenase: leuB (MMB17_15700).

Further reactions
  N-Acetyl-L-citrulline => L-Citrulline. N-Acetyl-L-citrulline + H2O <=> Acetate + L-Citrulline (R09107, EC 3.5.1.16). Catalysed by acetylornithine deacetylase: argE.
  L-Threonine => 2-Oxobutanoate. L-Threonine <=> 2-Oxobutanoate + Ammonia (R00996, EC 4.3.1.19). Catalysed by threonine dehydratase: ilvA (MMB17_01350).
  L-Methionine => S-Adenosyl-L-methionine. Orthophosphate + Diphosphate + S-Adenosyl-L-methionine <=> ATP + L-Methionine + H2O (R00177, EC 2.5.1.6). Catalysed by S-adenosylmethionine synthetase: metK (MMB17_13420).
  L-Arginine => L-Ornithine + Urea. L-Arginine + H2O <=> L-Ornithine + Urea (R00551, EC 3.5.3.1). Catalysed by arginase: rocF (MMB17_06660).
  O-Phospho-L-homoserine => L-Threonine. O-Phospho-L-homoserine + H2O <=> L-Threonine + Orthophosphate (R01466, EC 4.2.3.1). Catalysed by threonine synthase: thrC (MMB17_05515).
  D-Fructose 1,6-bisphosphate <=> D-Glyceraldehyde 3-phosphate. D-Fructose 1,6-bisphosphate <=> Glycerone phosphate + D-Glyceraldehyde 3-phosphate (R01068, EC 4.1.2.13). Catalysed by fructose-bisphosphate aldolase, class II: fba (MMB17_23700).
  Prephenate => 3-(4-Hydroxyphenyl)pyruvate. Prephenate + NAD+ <=> 3-(4-Hydroxyphenyl)pyruvate + CO2 + NADH + H+ (R01728, EC 1.3.1.12). Catalysed by cyclohexadieny/prephenate dehydrogenase: MMB17_02400.
  3-(4-Hydroxyphenyl)pyruvate => L-Tyrosine. L-Tyrosine + 2-Oxoglutarate <=> 3-(4-Hydroxyphenyl)pyruvate + L-Glutamate (R00734, EC 2.6.1.1, 2.6.1.9). Catalysed by aspartate aminotransferase: MMB17_07960; histidinol-phosphate aminotransferase: MMB17_02395.
  L-Arogenate => L-Tyrosine. L-Arogenate + NAD+ <=> L-Tyrosine + CO2 + NADH + H+ (R00732, EC 1.3.1.43). Catalysed by cyclohexadieny/prephenate dehydrogenase: MMB17_02400.
  L-Arogenate => L-Phenylalanine. L-Arogenate <=> L-Phenylalanine + H2O + CO2 (R00691, EC 4.2.1.51). Catalysed by prephenate dehydratase: MMB17_12610.
  D-Ribose 5-phosphate => 5-Phospho-alpha-D-ribose 1-diphosphate. ATP + D-Ribose 5-phosphate <=> AMP + 5-Phospho-alpha-D-ribose 1-diphosphate (R01049, EC 2.7.6.1). Catalysed by ribose-phosphate pyrophosphokinase: MMB17_22785.
  3-Methyl-2-oxobutanoic acid => alpha-Isopropylmalate. alpha-Isopropylmalate + CoA <=> Acetyl-CoA + 3-Methyl-2-oxobutanoic acid + H2O (R01213, EC 2.3.3.13). Catalysed by 2-isopropylmalate synthase: MMB17_14555.
  alpha-Isopropylmalate => (2R,3S)-3-Isopropylmalate. (2R,3S)-3-Isopropylmalate <=> alpha-Isopropylmalate (R10170, EC 4.2.1.33). Catalysed by 3-isopropylmalate/(R)-2-methylmalate dehydratase large subunit: leuC; 3-isopropylmalate/(R)-2-methylmalate dehydratase small subunit: leuD.
  (2R,3S)-3-Isopropylmalate => 4-Methyl-2-oxopentanoate. (2R,3S)-3-Isopropylmalate + NAD+ <=> 4-Methyl-2-oxopentanoate + CO2 + NADH + H+ (R10052, EC 1.1.1.85). Catalysed by 3-isopropylmalate dehydrogenase: leuB.
  L-Aspartate <=> Oxaloacetate. L-Aspartate + 2-Oxoglutarate <=> Oxaloacetate + L-Glutamate (R00355, EC 2.6.1.1). Catalysed by aspartate aminotransferase: MMB17_07960.
  L-Aspartate => L-Asparagine. ATP + L-Aspartate + L-Glutamine + H2O <=> AMP + Diphosphate + L-Asparagine + L-Glutamate (R00578, EC 6.3.5.4). Catalysed by asparagine synthase (glutamine-hydrolysing): MMB17_11965.
  L-Glutamate => L-Glutamine. ATP + L-Glutamate + Ammonia <=> ADP + Orthophosphate + L-Glutamine (R00253, EC 6.3.1.2). Catalysed by glutamine synthetase: glnT (MMB17_17475), MMB17_23620, glnA (MMB17_23625).
  L-Glutamine => L-Glutamate. 2 L-Glutamate + NADP+ <=> L-Glutamine + 2-Oxoglutarate + NADPH + H+ (R00114, EC 1.4.1.13). Catalysed by glutamate synthase (NADPH) large chain: gltB (MMB17_10855); glutamate synthase (NADPH) small chain: MMB17_10850.
  L-Threonine <=> Glycine. L-Threonine <=> Glycine + Acetaldehyde (R00751, EC 4.1.2.48). Catalysed by threonine aldolase: MMB17_02855, MMB17_04870.
  Glycine <=> L-Serine. 5,10-Methylenetetrahydrofolate + Glycine + H2O <=> Tetrahydrofolate + L-Serine (R00945, EC 2.1.2.1). Catalysed by glycine hydroxymethyltransferase: MMB17_21350.
  L-Serine => Pyruvate. L-Serine <=> Pyruvate + Ammonia (R00220, EC 4.3.1.17, 4.3.1.19). Catalysed by L-serine dehydratase: MMB17_21355; threonine dehydratase: ilvA.
  (S)-1-Pyrroline-5-carboxylate => L-Proline. L-Proline + NAD+ <=> (S)-1-Pyrroline-5-carboxylate + NADH + H+ (R01248, EC 1.5.1.2). Catalysed by pyrroline-5-carboxylate reductase: proC.
  O-Phospho-L-serine => L-Cysteine. O-Phospho-L-serine + Hydrogen sulfide <=> L-Cysteine + Orthophosphate (R07274, EC 2.5.1.47). Catalysed by cysteine synthase: cysK, MMB17_04445.
  L-Histidinol => L-Histidine. L-Histidinol + 2 NAD+ + H2O <=> L-Histidine + 2 NADH + 2 H+ (R01158, EC 1.1.1.23). Catalysed by histidinol dehydrogenase: hisD.
  L-Leucine <=> 4-Methyl-2-oxopentanoate. L-Leucine + 2-Oxoglutarate <=> 4-Methyl-2-oxopentanoate + L-Glutamate (R01090, EC 2.6.1.42). Catalysed by branched-chain amino acid aminotransferase: MMB17_12325, MMB17_15875.

This pathway is Biosynthesis of amino acids - Methylobacterium organophilum.
KEGG pathway mog01230
Class: Pathway map

Modules complete in this genome
  Valine/isoleucine biosynthesis, pyruvate => valine / 2-oxobutanoate => isoleucine (M00019)
  Serine biosynthesis, glycerate-3P => serine (M00020)
  Cysteine biosynthesis, serine => cysteine (M00021)
  Shikimate pathway, phosphoenolpyruvate + erythrose-4P => chorismate (M00022)
  Tryptophan biosynthesis, chorismate => tryptophan (M00023)
  Histidine biosynthesis, PRPP => histidine (M00026)
  Ornithine biosynthesis, glutamate => ornithine (M00028)
  Citrate cycle, first carbon oxidation, oxaloacetate => 2-oxoglutarate (M00010)
  Glycolysis, core module involving three-carbon compounds (M00002)
  PRPP biosynthesis, ribose-5P => PRPP (M00005)
  Pentose phosphate pathway, non-oxidative phase, fructose-6P => ribose-5P (M00007)
  Proline biosynthesis, glutamate => proline (M00015)
  Lysine biosynthesis, succinyl-DAP pathway, aspartate => lysine (M00016)
  Methionine biosynthesis, aspartate => homoserine => methionine (M00017)
  Threonine biosynthesis, aspartate => homoserine => threonine (M00018)
  Isoleucine biosynthesis, threonine => 2-oxobutanoate => isoleucine (M00570)
  Leucine biosynthesis, 2-oxoisovalerate => 2-oxoisocaproate (M00432)
  Arginine biosynthesis, ornithine => arginine (M00844)
